525328.13 (emmamglass/bacterialvaginosis_interactions): Fatty acid elongation
Organism: Lactobacillus iners DSM 13335
9 reactions and 3 genes.
The model file names no subsystems; reactions are grouped by the subsystem or pathway that their identifiers have in BiGG, VMH, KEGG or MetaCyc, so a group may be only a fragment of its pathway.
Gene identifiers with a prefix, such as dex:HWD60_13890, appear to be sequence matches in KEGG and can belong to other species.

- (S)-Hydroxyoctanoyl-CoA <-> (2E)-Octenoyl-CoA + H2O in the cytosol. Enoyl-Coa Hydratase (C8:0) (EC 4.2.1.17, 4.2.1.74), encoded by dex:HWD60_13890.
- (S)-Hydroxyhexanoyl-CoA <-> (2E)-Hexenoyl-CoA + H2O in the cytosol. Enoyl-Coa Hydratase (C6:0) (EC 4.2.1.-, 4.2.1.17, 4.2.1.74), encoded by dex:HWD60_13890.
- (S)-3-Hydroxytetradecanoyl-CoA <-> (2E)-Tetradecenoyl-CoA + H2O in the cytosol. Enoyl-Coa Hydratase (C14:0) (EC 4.2.1.17, 4.2.1.74), encoded by dex:HWD60_13890.
- (S)-3-Hydroxydodecanoyl-CoA <-> (2E)-Dodecenoyl-CoA + H2O in the cytosol. Enoyl-Coa Hydratase (C12:0) (EC 4.2.1.17, 4.2.1.74), encoded by dex:HWD60_13890.
- (S)-Hydroxydecanoyl-CoA <-> (2E)-Decenoyl-CoA + H2O in the cytosol. Enoyl-Coa Hydratase (C10:0) (EC 4.2.1.17, 4.2.1.74), encoded by dex:HWD60_13890.
- (S)-3-Hydroxyacyl-CoA <-> trans-2-Enoyl-CoA + H2O in the cytosol. (3S)-3-Hydroxyacyl-CoA hydro-lyase (EC 4.2.1.-, 4.2.1.134, 4.2.1.17), encoded by dex:HWD60_13890.
- (S)-3-Hydroxyhexadecanoyl-CoA <-> (2E)-Hexadecenoyl-CoA + H2O in the cytosol. Enoyl-Coa Hydratase (C16:0) (EC 4.2.1.17, 4.2.1.74), encoded by dex:HWD60_13890.
- Butyryl-CoA + Acetyl-CoA <-> 3-Oxohexanoyl-CoA + CoA in the cytosol. Acetyl-Coa C-Acyltransferase, Putative / 3-Ketoacyl-Coa Thiolase, Putative (EC 2.3.1.16, 2.3.1.9), encoded by lhe:lhv_0661.
- Palmitoyl-CoA + H2O -> Palmitate + CoA + H+ in the cytosol. Palmitoyl-Coa Deacylase (EC 3.1.2.2, 3.1.2.22), encoded by ptq:P700755_001462.